iJV803_M_album_BG8_GEM (juanvillada/iJV803): Primary bile acid biosynthesis
Organism: an organism or community that the file does not name
6 reactions and 4 genes.
The model file names no subsystems; reactions are grouped by the subsystem or pathway that their identifiers have in BiGG, VMH, KEGG or MetaCyc, so a group may be only a fragment of its pathway.

- H2O-e + Taurochenodeoxycholate-c ⇌ Taurine-e + Chenodiol-c in the cytosol. chenodeoxycholoyltaurine amidohydrolase (EC 3.5.1.24, 3.5.1.74), encoded by Malb_2339 or Malb_3921 or Malb_1758.
- H2O-e + Glycochenodeoxycholate-c ⇌ Glycine-c + Chenodiol-c in the cytosol. Glycochenodeoxycholate amidohydrolase (EC 3.5.1.24), encoded by Malb_1758 or Malb_2339 or Malb_3921.
- H2O-e + Glycocholate-c ⇌ Glycine-c + Cholate-c in the cytosol. Glycocholate amidohydrolase (EC 3.5.1.24), encoded by Malb_1758 or Malb_3921 or Malb_2339.
- H2O-e + Taurocholate-c ⇌ Taurine-e + Cholate-c in the cytosol. Taurocholate amidohydrolase (EC 3.5.1.24), encoded by Malb_3921 or Malb_2339 or Malb_1758.
- NAD-c + 3alpha-7alpha-12alpha-24-Tetrahydroxy-5beta-cholestanoyl-CoA-c ⇌ H-e + NADH-c + 3alpha-7alpha-12alpha-Trihydroxy-5beta-24-oxocholestanoyl-CoA-c in the cytosol. rxn03289 (EC 1.1.1.35), encoded by Malb_1471.
- NAD-c + 3alpha-7alpha-24-Trihydroxy-5beta-cholestanoyl-CoA-c ⇌ H-e + NADH-c + 3alpha-7alpha-Dihydroxy-5beta-24-oxocholestanoyl-CoA-c in the cytosol. rxn03287 (EC 1.1.1.35), encoded by Malb_1471.

Genes: Malb_2339, Malb_3921, Malb_1758, Malb_1471